Pathway: Biosynthesis of secondary metabolites - Euwallacea similis (part 1 of 2)
KEGG pathway esim01110
Organism: Euwallacea similis (Eukaryotes > Animals > Insects > Coleoptera)
Derived from the reference map by orthology, which does not show that the pathway is active here.
Class: Pathway map

Heme biosynthesis, animals and fungi, glycine => heme (module M00868, complete in this genome)
Step 1: Glycine <=> 5-Aminolevulinate. Succinyl-CoA + Glycine <=> 5-Aminolevulinate + CoA + CO2 (R00830, EC 2.3.1.37). Catalysed by 5-aminolevulinate synthase: Alas (136409451).
Step 2: 5-Aminolevulinate <=> Porphobilinogen. 2 5-Aminolevulinate <=> Porphobilinogen + 2 H2O (R00036, EC 4.2.1.24). Catalysed by porphobilinogen synthase: Pbgs (136411244).
Step 3: Porphobilinogen <=> Hydroxymethylbilane. 4 Porphobilinogen + H2O <=> Hydroxymethylbilane + 4 Ammonia (R00084, EC 2.5.1.61). Catalysed by hydroxymethylbilane synthase: l(3)02640 (136416925).
Step 4: Hydroxymethylbilane <=> Uroporphyrinogen III. Hydroxymethylbilane <=> Uroporphyrinogen III + H2O (R03165, EC 4.2.1.75). Catalysed by uroporphyrinogen-III synthase: 136416346.
Step 5: Uroporphyrinogen III <=> Coproporphyrinogen III. Uroporphyrinogen III <=> Coproporphyrinogen III + 4 CO2 (R03197, EC 4.1.1.37). Catalysed by uroporphyrinogen decarboxylase: Urod (136417266).
Step 6: Coproporphyrinogen III <=> Protoporphyrinogen IX. Coproporphyrinogen III + Oxygen <=> Protoporphyrinogen IX + 2 CO2 + 2 H2O (R03220, EC 1.3.3.3). Catalysed by coproporphyrinogen III oxidase: Coprox (136408356).
Step 7: Protoporphyrinogen IX <=> Protoporphyrin. Protoporphyrinogen IX + 3 Oxygen <=> Protoporphyrin + 3 Hydrogen peroxide (R03222, EC 1.3.3.4). Catalysed by protoporphyrinogen/coproporphyrinogen III oxidase: Ppox (136420083).
Step 8: Protoporphyrin <=> Heme. Protoporphyrin + Fe2+ <=> Heme + 2 H+ (R00310, EC 4.98.1.1). Catalysed by protoporphyrin/coproporphyrin ferrochelatase: FeCH (136409450).

C5 isoprenoid biosynthesis, mevalonate pathway (module M00095, complete in this genome)
Step 1: Acetyl-CoA <=> Acetoacetyl-CoA. 2 Acetyl-CoA <=> CoA + Acetoacetyl-CoA (R00238, EC 2.3.1.16, 2.3.1.9). Catalysed by acetyl-CoA C-acetyltransferase: Acat2 (136409374), Acat1 (136420173); acetyl-CoA acyltransferase 2: yip2 (136410867); acetyl-CoA acyltransferase: Mtpbeta (136411403).
Step 2: Acetoacetyl-CoA + Acetyl-CoA <=> (S)-3-Hydroxy-3-methylglutaryl-CoA. (S)-3-Hydroxy-3-methylglutaryl-CoA + CoA <=> Acetyl-CoA + H2O + Acetoacetyl-CoA (R01978, EC 2.3.3.10). Catalysed by hydroxymethylglutaryl-CoA synthase: Hmgs (136410919).
Step 3: (S)-3-Hydroxy-3-methylglutaryl-CoA <=> (R)-Mevalonate. (R)-Mevalonate + CoA + 2 NADP+ <=> (S)-3-Hydroxy-3-methylglutaryl-CoA + 2 NADPH + 2 H+ (R02082, EC 1.1.1.34). Catalysed by hydroxymethylglutaryl-CoA reductase (NADPH): 136417287, 136419753.
Step 4: (R)-Mevalonate <=> (R)-5-Phosphomevalonate. ATP + (R)-Mevalonate <=> ADP + (R)-5-Phosphomevalonate (R02245, EC 2.7.1.36). Catalysed by mevalonate kinase: Mvk (136416587).
Step 5: (R)-5-Phosphomevalonate <=> (R)-5-Diphosphomevalonate. ATP + (R)-5-Phosphomevalonate <=> ADP + (R)-5-Diphosphomevalonate (R03245, EC 2.7.4.2). Catalysed by phosphomevalonate kinase: Pmvk (136408871).
Step 6: (R)-5-Diphosphomevalonate <=> Isopentenyl diphosphate. ATP + (R)-5-Diphosphomevalonate <=> ADP + Orthophosphate + Isopentenyl diphosphate + CO2 (R01121, EC 4.1.1.33). Catalysed by diphosphomevalonate decarboxylase: Mvd (136411694).
Step 7: Isopentenyl diphosphate <=> Dimethylallyl diphosphate (R01123, EC 5.3.3.2). Catalysed by isopentenyl-diphosphate Delta-isomerase: 136419458, 136419990.

C10-C20 isoprenoid biosynthesis, non-plant eukaryotes (module M00367, complete in this genome)
Step 1: Dimethylallyl diphosphate + Isopentenyl diphosphate <=> Geranyl diphosphate. Dimethylallyl diphosphate + Isopentenyl diphosphate <=> Diphosphate + Geranyl diphosphate (R01658, EC 2.5.1.1). Catalysed by farnesyl diphosphate synthase: 136410789, 136410987; geranylgeranyl diphosphate synthase, type III: qm (136413836).
Step 2: Geranyl diphosphate + Isopentenyl diphosphate <=> trans,trans-Farnesyl diphosphate. Geranyl diphosphate + Isopentenyl diphosphate <=> Diphosphate + trans,trans-Farnesyl diphosphate (R02003, EC 2.5.1.10). Catalysed by farnesyl diphosphate synthase: 136410789, 136410987; geranylgeranyl diphosphate synthase, type III: qm.
Step 3: trans,trans-Farnesyl diphosphate + Isopentenyl diphosphate <=> Geranylgeranyl diphosphate. trans,trans-Farnesyl diphosphate + Isopentenyl diphosphate <=> Diphosphate + Geranylgeranyl diphosphate (R02061, EC 2.5.1.29). Catalysed by geranylgeranyl diphosphate synthase, type III: qm.

Photorespiration (module M00532, partly present)
Step 1: D-Ribulose 1,5-bisphosphate <=> 2-Phosphoglycolate + 3-Phospho-D-glycerate. Reaction R03140. No gene is listed for this step.
Step 2: 2-Phosphoglycolate <=> Glycolate. 2-Phosphoglycolate + H2O <=> Glycolate + Orthophosphate (R01334, EC 3.1.3.18). Catalysed by phosphoglycolate phosphatase: 136414039.
Step 3: Glycolate + Oxygen <=> Glyoxylate + Hydrogen peroxide (R00475, EC 1.1.3.15). Catalysed by (S)-2-hydroxy-acid oxidase: Hao (136418529).
Step 4: Hydrogen peroxide <=> Oxygen. 2 Hydrogen peroxide <=> Oxygen + 2 H2O (R00009, EC 1.11.1.6). Catalysed by catalase: 136413883, 136413884, 136413885, Cat (136414229).
Step 5: From the product of step 3: Glyoxylate + L-Glutamate <=> 2-Oxoglutarate + Glycine. Glycine + 2-Oxoglutarate <=> Glyoxylate + L-Glutamate (R00372, EC 2.6.1.44). Catalysed by alanine-glyoxylate transaminase / (R)-3-amino-2-methylpropionate-pyruvate transaminase: 136415712; alanine-glyoxylate transaminase / serine-glyoxylate transaminase / serine-pyruvate transaminase: 136410083.
Alternative to step 5: Glyoxylate => Glycine. L-Alanine + Glyoxylate <=> Pyruvate + Glycine (R00369, EC 2.6.1.44). Catalysed by alanine-glyoxylate transaminase / (R)-3-amino-2-methylpropionate-pyruvate transaminase: 136415712; alanine-glyoxylate transaminase / serine-glyoxylate transaminase / serine-pyruvate transaminase: 136410083.
Step 6: Glycine <=> L-Serine. 5,10-Methylenetetrahydrofolate + Glycine + H2O <=> Tetrahydrofolate + L-Serine (R00945, EC 2.1.2.1). Catalysed by glycine hydroxymethyltransferase: Shmt (136409744).
Step 7: L-Serine + Glyoxylate <=> Hydroxypyruvate + Glycine (R00588, EC 2.6.1.45). Catalysed by alanine-glyoxylate transaminase / serine-glyoxylate transaminase / serine-pyruvate transaminase: 136410083.
Step 8: Hydroxypyruvate <=> D-Glycerate. D-Glycerate + NAD+ <=> Hydroxypyruvate + NADH + H+ (R01388, EC 1.1.1.81). Catalysed by glyoxylate/hydroxypyruvate reductase: 136408687, 136409367, 136411910. Alternatively: D-Glycerate + NADP+ <=> Hydroxypyruvate + NADPH + H+ (R01392, EC 1.1.1.79, 1.1.1.81). Catalysed by glyoxylate/hydroxypyruvate reductase: 136408687, 136409367, 136411910.
Step 9: D-Glycerate <=> 3-Phospho-D-glycerate. Reaction R01514. No gene is listed for this step.
Step 10: From the product of step 7: Glycine <=> Ammonia. Glycine + Tetrahydrofolate + NAD+ <=> 5,10-Methylenetetrahydrofolate + Ammonia + CO2 + NADH + H+ (R01221, EC 1.4.1.27). Catalysed by glycine cleavage system P protein (glycine dehydrogenase): 136418756; dihydrolipoyl dehydrogenase: 136412519, 136420079; glycine cleavage system T protein (aminomethyltransferase): 136410718; glycine cleavage system H protein: ppl (136411570).

Glyoxylate cycle (module M00012, partly present)
Step 1: Acetyl-CoA + Oxaloacetate <=> Citrate. Citrate + CoA <=> Acetyl-CoA + H2O + Oxaloacetate (R00351, EC 2.3.3.1). Catalysed by citrate synthase: 136412439, kdn (136419514).
Step 2: Citrate <=> cis-Aconitate. Citrate <=> cis-Aconitate + H2O (R01325, EC 4.2.1.3). Catalysed by aconitate hydratase: 136416880, 136418416; aconitate hydratase A / 2-methylisocitrate dehydratase: 136412405.
Step 3: cis-Aconitate <=> Isocitrate. Isocitrate <=> cis-Aconitate + H2O (R01900, EC 4.2.1.3). Catalysed by aconitate hydratase: 136416880, 136418416; aconitate hydratase A / 2-methylisocitrate dehydratase: 136412405.
Step 4: Isocitrate <=> Glyoxylate. Reaction R00479. No gene is listed for this step.
Step 5: Acetyl-CoA + Glyoxylate => (S)-Malate. Reaction R00472 or R00473 then R10612. No gene is listed for this step.
Step 6: (S)-Malate <=> Oxaloacetate. (S)-Malate + NAD+ <=> Oxaloacetate + NADH + H+ (R00342, EC 1.1.1.37). Catalysed by malate dehydrogenase: Mdh1 (136416287); malate dehydrogenase: Mdh2 (136418441).

Ornithine-ammonia cycle (module M00978, partly present)
Step 1: Ammonia <=> L-Glutamine. ATP + L-Glutamate + Ammonia <=> ADP + Orthophosphate + L-Glutamine (R00253, EC 6.3.1.2). Catalysed by glutamine synthetase: Gs2 (136415679).
Step 2: L-Glutamine <=> Carbamoyl phosphate. 2 ATP + L-Glutamine + HCO3- + H2O <=> 2 ADP + Orthophosphate + L-Glutamate + Carbamoyl phosphate (R00575, EC 6.3.5.5). Catalysed by carbamoyl-phosphate synthase large subunit: 136412490; carbamoyl-phosphate synthase / aspartate carbamoyltransferase / dihydroorotase: rudimentary (136409796).
Step 3: Carbamoyl phosphate <=> L-Citrulline. Reaction R01398. No gene is listed for this step.
Step 4: L-Citrulline <=> N-(L-Arginino)succinate. ATP + L-Citrulline + L-Aspartate <=> AMP + Diphosphate + N-(L-Arginino)succinate (R01954, EC 6.3.4.5). Catalysed by argininosuccinate synthase: Ass (136410387).
Step 5: N-(L-Arginino)succinate <=> L-Arginine. N-(L-Arginino)succinate <=> Fumarate + L-Arginine (R01086, EC 4.3.2.1). Catalysed by argininosuccinate lyase: Argl (136409994).
Step 6: L-Arginine <=> CO2 + Ammonia. Reaction R13308. No gene is listed for this step.

Further reactions
Delta7-Avenasterol <=> 5-Dehydroavenasterol. Delta7-Avenasterol + 2 Ferrocytochrome b5 + Oxygen + 2 H+ <=> 5-Dehydroavenasterol + 2 Ferricytochrome b5 + 2 H2O (R07486, EC 1.14.19.20). Catalysed by Delta7-sterol 5-desaturase: 136420086.
Isofucosterol <=> beta-Sitosterol. Isofucosterol + NADPH + H+ <=> beta-Sitosterol + NADP+ (R07488, EC 1.3.1.-). Catalysed by Delta24-sterol reductase: 136417252.
Episterol <=> 5-Dehydroepisterol. Episterol + 2 Ferrocytochrome b5 + Oxygen + 2 H+ <=> 5-Dehydroepisterol + 2 Ferricytochrome b5 + 2 H2O (R07491, EC 1.14.19.20). Catalysed by Delta7-sterol 5-desaturase: 136420086.
24-Methylenecholesterol <=> Campesterol. 24-Methylenecholesterol + NADPH + H+ <=> Campesterol + NADP+ (R07493, EC 1.3.1.-). Catalysed by Delta24-sterol reductase: 136417252.
4,4-Dimethyl-5alpha-cholesta-8,14,24-trien-3beta-ol <=> 14-Demethyllanosterol. 14-Demethyllanosterol + NADP+ <=> 4,4-Dimethyl-5alpha-cholesta-8,14,24-trien-3beta-ol + NADPH + H+ (R05639, EC 1.3.1.70). Catalysed by Delta14-sterol reductase (lamin-B receptor): LBR (136416703).
OPC8-CoA <=> trans-2-Enoyl-OPC8-CoA. OPC8-CoA + FAD <=> trans-2-Enoyl-OPC8-CoA + FADH2 (R07888, EC 1.3.3.6). Catalysed by acyl-CoA oxidase: 136408269, 136408987, 136408995, 136409018, 136409278.
OPC6-CoA <=> trans-2-Enoyl-OPC6-CoA. OPC6-CoA + FAD <=> trans-2-Enoyl-OPC6-CoA + FADH2 (R07892, EC 1.3.3.6). Catalysed by acyl-CoA oxidase: 136408269, 136408987, 136408995, 136409018, 136409278.
OPC4-CoA <=> trans-2-Enoyl-OPC4-CoA. OPC4-CoA + FAD <=> trans-2-Enoyl-OPC4-CoA + FADH2 (R07896, EC 1.3.3.6). Catalysed by acyl-CoA oxidase: 136408269, 136408987, 136408995, 136409018, 136409278.
4-Coumarate <=> p-Coumaroyl-CoA. ATP + 4-Coumarate + CoA <=> AMP + Diphosphate + p-Coumaroyl-CoA (R01616, EC 6.2.1.12). Catalysed by 4-coumarate--CoA ligase: 136408259, pdgy (136408615), 136409403, 136411330, 136411597, 136415483, 136416391, 136416609, 136419191.
3-Methyl-2-oxobutanoic acid <=> L-Valine. L-Valine + 2-Oxoglutarate <=> 3-Methyl-2-oxobutanoic acid + L-Glutamate (R01214, EC 2.6.1.42). Catalysed by branched-chain amino acid aminotransferase: Bcat (136412224).
(S)-3-Methyl-2-oxopentanoic acid <=> L-Isoleucine. L-Isoleucine + 2-Oxoglutarate <=> (S)-3-Methyl-2-oxopentanoic acid + L-Glutamate (R02199, EC 2.6.1.42). Catalysed by branched-chain amino acid aminotransferase: Bcat.
L-Glutamate <=> L-Glutamyl-tRNA(Glu). tRNA(Glu) + L-Glutamate + ATP <=> L-Glutamyl-tRNA(Glu) + Diphosphate + AMP (R05578, EC 6.1.1.17). Catalysed by glutamyl-tRNA synthetase: GluRS-m (136412030); bifunctional glutamyl/prolyl-tRNA synthetase: GluProRS (136411106).
2,5-Diamino-6-(5-phospho-D-ribosylamino)pyrimidin-4(3H)-one <=> 5-Amino-6-(5'-phosphoribosylamino)uracil. 2,5-Diamino-6-(5-phospho-D-ribosylamino)pyrimidin-4(3H)-one + H2O <=> 5-Amino-6-(5'-phosphoribosylamino)uracil + Ammonia (R03459, EC 3.5.4.26). Catalysed by diaminohydroxyphosphoribosylaminopyrimidine deaminase / 5-amino-6-(5-phosphoribosylamino)uracil reductase: 136412458.
5-Amino-6-(5'-phosphoribosylamino)uracil <=> 5-Amino-6-(5'-phospho-D-ribitylamino)uracil. 5-Amino-6-(5'-phospho-D-ribitylamino)uracil + NADP+ <=> 5-Amino-6-(5'-phosphoribosylamino)uracil + NADPH + H+ (R03458, EC 1.1.1.193). Catalysed by diaminohydroxyphosphoribosylaminopyrimidine deaminase / 5-amino-6-(5-phosphoribosylamino)uracil reductase: 136412458.
Riboflavin <=> FMN. ATP + Riboflavin <=> ADP + FMN (R00549, EC 2.7.1.26). Catalysed by riboflavin kinase: Rfk (136411166).
FMN <=> FAD. ATP + FMN <=> Diphosphate + FAD (R00161, EC 2.7.7.2). Catalysed by FAD synthetase: 136413452, 136415595.
4-Hydroxybenzoate + all-trans-Polyprenyl diphosphate <=> 4-Hydroxy-3-polyprenylbenzoate. all-trans-Polyprenyl diphosphate + 4-Hydroxybenzoate <=> 4-Hydroxy-3-polyprenylbenzoate + Diphosphate (R05000, EC 2.5.1.39). Catalysed by 4-hydroxybenzoate polyprenyltransferase: Coq2 (136410703).
4-Hydroxy-3-polyprenylbenzoate <=> 2-Polyprenylphenol. 2-Polyprenylphenol + CO2 <=> 4-Hydroxy-3-polyprenylbenzoate (R04985, EC 4.1.1.98). Catalysed by 4-hydroxy-3-polyprenylbenzoate decarboxylase: 136412390.
2-Polyprenyl-6-methoxyphenol <=> 2-Methoxy-6-all-trans-polyprenyl-1,4-benzoquinol. 2-Polyprenyl-6-methoxyphenol + Oxygen <=> 2-Methoxy-6-all-trans-polyprenyl-1,4-benzoquinol + H2O (R12658, EC 1.14.13.-). Catalysed by 2-octaprenyl-6-methoxyphenol hydroxylase: 136412507.
2-Methoxy-6-all-trans-polyprenyl-1,4-benzoquinol <=> 5-Methoxy-2-methyl-3-(all-trans-polyprenyl)benzene-1,4-diol. S-Adenosyl-L-methionine + 2-Methoxy-6-all-trans-polyprenyl-1,4-benzoquinol <=> S-Adenosyl-L-homocysteine + 5-Methoxy-2-methyl-3-(all-trans-polyprenyl)benzene-1,4-diol (R09737, EC 2.1.1.201). Catalysed by 2-methoxy-6-polyprenyl-1,4-benzoquinol methylase: Coq5 (136416567).
D-Fructose 6-phosphate <=> D-Mannose 6-phosphate. D-Mannose 6-phosphate <=> D-Fructose 6-phosphate (R00772, EC 5.3.1.8). Catalysed by mannose-6-phosphate isomerase: Mpi (136409011).
D-Mannose 6-phosphate <=> D-Mannose 1-phosphate (R01818, EC 5.4.2.8). Catalysed by phosphomannomutase: Pmm2 (136409684).
D-Mannose 1-phosphate <=> GDP-mannose. GTP + D-Mannose 1-phosphate <=> Diphosphate + GDP-mannose (R00885, EC 2.7.7.13). Catalysed by mannose-1-phosphate guanylyltransferase: Gmppa (136414036), Gmppb (136416969).
L-Methionine <=> S-Adenosyl-L-methionine. Orthophosphate + Diphosphate + S-Adenosyl-L-methionine <=> ATP + L-Methionine + H2O (R00177, EC 2.5.1.6). Catalysed by S-adenosylmethionine synthetase: 136412402, Sam-S (136420085).
L-Aspartate <=> 4-Phospho-L-aspartate. ATP + L-Aspartate <=> ADP + 4-Phospho-L-aspartate (R00480, EC 2.7.2.4). Catalysed by aspartate kinase: 136412426.
4-Phospho-L-aspartate <=> L-Aspartate 4-semialdehyde. L-Aspartate 4-semialdehyde + Orthophosphate + NADP+ <=> 4-Phospho-L-aspartate + NADPH + H+ (R02291, EC 1.2.1.11). Catalysed by aspartate-semialdehyde dehydrogenase: 136412425.
L-Tryptophan <=> Tryptamine. L-Tryptophan <=> Tryptamine + CO2 (R00685, EC 4.1.1.105, 4.1.1.28). Catalysed by aromatic-L-amino-acid/L-tryptophan decarboxylase: 136408988, 136408989, 136409311.
Amylose <=> Starch (R02110, EC 2.4.1.18). Catalysed by 1,4-alpha-glucan branching enzyme: AGBE (136409517).
L-Aspartate <=> beta-Alanine. L-Aspartate <=> beta-Alanine + CO2 (R00489, EC 4.1.1.11, 4.1.1.15). Catalysed by glutamate decarboxylase: Gad1 (136416200); sulfinoalanine decarboxylase / aspartate 1-decarboxylase: b (136408357), 136410970.
Phenylpyruvate <=> L-Phenylalanine. L-Phenylalanine + 2-Oxoglutarate <=> Phenylpyruvate + L-Glutamate (R00694, EC 2.6.1.1, 2.6.1.5). Catalysed by aspartate aminotransferase: 136412447; tyrosine aminotransferase: Tat (136412245); aspartate aminotransferase, cytoplasmic: Got1 (136414938); aspartate aminotransferase, mitochondrial: Got2 (136414092).
24-Methylenecholesterol <=> 24-epi-Campesterol. 24-Methylenecholesterol + NADPH + H+ <=> 24-epi-Campesterol + NADP+ (R11096, EC 1.3.1.-). Catalysed by Delta24-sterol reductase: 136417252.
trans,trans-Farnesyl diphosphate <=> ditrans,polycis-Polyprenyl diphosphate. trans,trans-Farnesyl diphosphate + n Isopentenyl diphosphate <=> ditrans,polycis-Polyprenyl diphosphate + n Diphosphate (R05556, EC 2.5.1.87). Catalysed by ditrans,polycis-polyprenyl diphosphate synthase: 136413932; dehydrodolichyl diphosphate syntase complex subunit NUS1: 136415879.
trans,trans-Farnesyl diphosphate <=> di-trans,poly-cis-Undecaprenyl diphosphate. trans,trans-Farnesyl diphosphate + 8 Isopentenyl diphosphate <=> di-trans,poly-cis-Undecaprenyl diphosphate + 8 Diphosphate (R06447, EC 2.5.1.31). Catalysed by undecaprenyl diphosphate synthase: 136412406.
trans,trans-Farnesyl diphosphate <=> all-trans-Octaprenyl diphosphate. trans,trans-Farnesyl diphosphate + 5 Isopentenyl diphosphate <=> all-trans-Octaprenyl diphosphate + 5 Diphosphate (R09248, EC 2.5.1.90). Catalysed by octaprenyl-diphosphate synthase: 136412500.
trans,trans-Farnesyl diphosphate <=> all-trans-Decaprenyl diphosphate. trans,trans-Farnesyl diphosphate + 7 Isopentenyl diphosphate <=> all-trans-Decaprenyl diphosphate + 7 Diphosphate (R09249, EC 2.5.1.91). Catalysed by decaprenyl-diphosphate synthase subunit 1: qless (136408812); decaprenyl-diphosphate synthase subunit 2: Pdss2 (136419532), 136419533.
trans,trans-Farnesyl diphosphate <=> S-Farnesyl protein. trans,trans-Farnesyl diphosphate + Protein-cysteine <=> S-Farnesyl protein + Diphosphate (R09844, EC 2.5.1.58). Catalysed by protein farnesyltransferase subunit beta: Fntb (136414636); protein farnesyltransferase/geranylgeranyltransferase type-1 subunit alpha: Fnta (136408834).
S-Farnesyl protein <=> Protein C-terminal S-farnesyl-L-cysteine. S-Farnesyl protein + H2O <=> Protein C-terminal S-farnesyl-L-cysteine + Peptide (R09845, EC 3.4.24.84). Catalysed by STE24 endopeptidase: 136412101; intramembrane prenyl-peptidase: Sras (136408682).
Protein C-terminal S-farnesyl-L-cysteine <=> Protein C-terminal S-farnesyl-L-cysteine methyl ester. S-Adenosyl-L-methionine + Protein C-terminal S-farnesyl-L-cysteine <=> S-Adenosyl-L-homocysteine + Protein C-terminal S-farnesyl-L-cysteine methyl ester (R04496, EC 2.1.1.100). Catalysed by protein-S-isoprenylcysteine O-methyltransferase: ste14 (136414061).
Zymosterol <=> 5alpha-Cholest-8-en-3beta-ol. Zymosterol + NADPH + H+ <=> 5alpha-Cholest-8-en-3beta-ol + NADP+ (R07498, EC 1.3.1.72). Catalysed by Delta24-sterol reductase: 136417252.
Acyl-carrier protein + Malonyl-CoA <=> Malonyl-[acyl-carrier protein]. Malonyl-CoA + Acyl-carrier protein <=> CoA + Malonyl-[acyl-carrier protein] (R01626, EC 2.3.1.39). Catalysed by [acyl-carrier-protein] S-malonyltransferase: 136411900, 136412431.
Acetyl-CoA + Oxaloacetate <=> Citrate. ATP + Citrate + CoA <=> ADP + Orthophosphate + Acetyl-CoA + Oxaloacetate (R00352, EC 2.3.3.8). Catalysed by ATP citrate (pro-S)-lyase: ATPCL (136412685).
Acetyl-CoA <=> Malonyl-CoA. ATP + Acetyl-CoA + HCO3- <=> ADP + Orthophosphate + Malonyl-CoA (R00742, EC 6.4.1.2). Catalysed by acetyl-CoA carboxylase / biotin carboxylase 1: ACC (136416540).
Acetaldehyde <=> Acetate. Acetaldehyde + NAD+ + H2O <=> Acetate + NADH + H+ (R00710, EC 1.2.1.3). Catalysed by aldehyde dehydrogenase (NAD+): 136408824, 136412889, Aldh (136412909), 136414101, 136418304; aldehyde dehydrogenase family 7 member A1: Aldh7A1 (136413974).
Acetate <=> Acetyl-CoA. ATP + Acetate + CoA <=> AMP + Diphosphate + Acetyl-CoA (R00235, EC 6.2.1.1). Catalysed by acetyl-CoA synthetase: AcCoAS (136411278).
Propanoyl-CoA + Acetyl-CoA <=> 2-Methylacetoacetyl-CoA. Propanoyl-CoA + Acetyl-CoA <=> CoA + 2-Methylacetoacetyl-CoA (R00927, EC 2.3.1.16). Catalysed by acetyl-CoA acyltransferase 2: yip2; acetyl-CoA acyltransferase: Mtpbeta.
trans-Cinnamate <=> Cinnamoyl-CoA. ATP + trans-Cinnamate + CoA <=> AMP + Diphosphate + Cinnamoyl-CoA (R02255, EC 6.2.1.12). Catalysed by 4-coumarate--CoA ligase: 136408259, pdgy, 136409403, 136411330, 136411597, 136415483, 136416391, 136416609, 136419191.
Acetaldehyde <=> Acetate. Acetaldehyde + NADP+ + H2O <=> Acetate + NADPH + H+ (R00711, EC 1.2.1.5). Catalysed by aldehyde dehydrogenase (NAD(P)+): 136411280.
Very-long-chain acyl-CoA + Malonyl-CoA <=> Very-long-chain 3-oxoacyl-CoA. Very-long-chain acyl-CoA + Malonyl-CoA <=> Very-long-chain 3-oxoacyl-CoA + CO2 + CoA (R10825, EC 2.3.1.199). Catalysed by elongation of very long chain fatty acids protein 6: Baldspot (136416335); elongation of very long chain fatty acids protein 4: 136419685; elongation of very long chain fatty acids protein 7: 136408477, 136410049, 136413411, 136413417, 136413517, 136413612, 136418749.
Malonyl-CoA <=> Dodecanoyl-[acyl-carrier protein]. Malonyl-CoA + Acetyl-CoA <=> Dodecanoyl-[acyl-carrier protein] (R11671). Catalysed by 3-oxoacyl-[acyl-carrier protein] reductase: 136412673; [acyl-carrier-protein] S-malonyltransferase: 136411900, 136412431.
4-Hydroxybenzoate + all-trans-Nonaprenyl diphosphate <=> 3-Nonaprenyl-4-hydroxybenzoate. all-trans-Nonaprenyl diphosphate + 4-Hydroxybenzoate <=> Diphosphate + 3-Nonaprenyl-4-hydroxybenzoate (R07273, EC 2.5.1.39). Catalysed by 4-hydroxybenzoate polyprenyltransferase: Coq2.
L-Aspartate <=> Oxaloacetate. L-Aspartate + 2-Oxoglutarate <=> Oxaloacetate + L-Glutamate (R00355, EC 2.6.1.1). Catalysed by aspartate aminotransferase: 136412447; aspartate aminotransferase, cytoplasmic: Got1; aspartate aminotransferase, mitochondrial: Got2.
Pyruvate <=> Phosphoenolpyruvate. ATP + Pyruvate <=> ADP + Phosphoenolpyruvate (R00200, EC 2.7.1.40). Catalysed by pyruvate kinase: 136409260.
Pyruvate <=> Acetyl-CoA. Pyruvate + CoA + NAD+ <=> Acetyl-CoA + CO2 + NADH + H+ (R00209, EC 1.2.1.104). Catalysed by pyruvate dehydrogenase E1 component subunit alpha: 136412744, 136414339; pyruvate dehydrogenase E1 component subunit beta: Pdhb (136410265), 136412653; dihydrolipoyl dehydrogenase: 136412519, 136420079; pyruvate dehydrogenase E2 component (dihydrolipoyllysine-residue acetyltransferase): muc (136410261), 136412451.
Oxaloacetate <=> Phosphoenolpyruvate. GTP + Oxaloacetate <=> GDP + Phosphoenolpyruvate + CO2 (R00431, EC 4.1.1.32). Catalysed by phosphoenolpyruvate carboxykinase (GTP): 136411206.
Oxaloacetate <=> Phosphoenolpyruvate. ITP + Oxaloacetate <=> IDP + Phosphoenolpyruvate + CO2 (R00726, EC 4.1.1.32). Catalysed by phosphoenolpyruvate carboxykinase (GTP): 136411206.
Caffeate <=> Caffeoyl-CoA. ATP + Caffeate + CoA <=> AMP + Diphosphate + Caffeoyl-CoA (R01943, EC 6.2.1.12). Catalysed by 4-coumarate--CoA ligase: 136408259, pdgy, 136409403, 136411330, 136411597, 136415483, 136416391, 136416609, 136419191.
Ferulate <=> Feruloyl-CoA. ATP + Ferulate + CoA <=> AMP + Diphosphate + Feruloyl-CoA (R02194, EC 6.2.1.12). Catalysed by 4-coumarate--CoA ligase: 136408259, pdgy, 136409403, 136411330, 136411597, 136415483, 136416391, 136416609, 136419191.
Sinapyl alcohol <=> Syringyl lignin (R03919, EC 1.11.1.7). Catalysed by peroxiredoxin 6: Prx6a (136413385).
Sinapate <=> Sinapoyl-CoA. ATP + Sinapate + CoA <=> AMP + Diphosphate + Sinapoyl-CoA (R02221, EC 6.2.1.12). Catalysed by 4-coumarate--CoA ligase: 136408259, pdgy, 136409403, 136411330, 136411597, 136415483, 136416391, 136416609, 136419191.
5-Hydroxyferulic acid <=> 5-Hydroxyferuloyl-CoA. 5-Hydroxyferulic acid + CoA + ATP <=> 5-Hydroxyferuloyl-CoA + AMP + Diphosphate (R06583, EC 6.2.1.12). Catalysed by 4-coumarate--CoA ligase: 136408259, pdgy, 136409403, 136411330, 136411597, 136415483, 136416391, 136416609, 136419191.
3,4-Dihydroxy-L-phenylalanine <=> Dopamine. 3,4-Dihydroxy-L-phenylalanine <=> Dopamine + CO2 (R02080, EC 4.1.1.28). Catalysed by aromatic-L-amino-acid/L-tryptophan decarboxylase: 136408988, 136408989, 136409311.
L-Tyrosine <=> 3,4-Dihydroxy-L-phenylalanine. L-Tyrosine + Oxygen <=> 3,4-Dihydroxy-L-phenylalanine + H2O (R00731, EC 1.14.18.1). Catalysed by tyrosinase: PPO2 (136418084).
L-Tyrosine <=> 3-(4-Hydroxyphenyl)pyruvate. L-Tyrosine + 2-Oxoglutarate <=> 3-(4-Hydroxyphenyl)pyruvate + L-Glutamate (R00734, EC 2.6.1.1, 2.6.1.5). Catalysed by aspartate aminotransferase: 136412447; tyrosine aminotransferase: Tat; aspartate aminotransferase, cytoplasmic: Got1; aspartate aminotransferase, mitochondrial: Got2.
L-Tyrosine <=> Tyramine. L-Tyrosine <=> Tyramine + CO2 (R00736, EC 4.1.1.28). Catalysed by aromatic-L-amino-acid/L-tryptophan decarboxylase: 136408988, 136408989, 136409311.
Tyramine <=> Dopamine. Tyramine + Oxygen + NADH + H+ <=> Dopamine + NAD+ + H2O (R02383, EC 1.14.18.1). Catalysed by tyrosinase: PPO2.
L-Tyrosine <=> 3,4-Dihydroxy-L-phenylalanine. L-Tyrosine + Tetrahydrobiopterin + Oxygen <=> 3,4-Dihydroxy-L-phenylalanine + 4a-Hydroxytetrahydrobiopterin (R07212, EC 1.14.16.2). Catalysed by tyrosine 3-monooxygenase: ple (136411283).
Coniferyl alcohol <=> Guaiacyl lignin (R02596, EC 1.11.1.7). Catalysed by peroxiredoxin 6: Prx6a.
4-Coumaryl alcohol <=> p-Hydroxyphenyl lignin (R04007, EC 1.11.1.7). Catalysed by peroxiredoxin 6: Prx6a.
Dimethylallyl diphosphate <=> tRNA containing 6-isopentenyladenosine. Dimethylallyl diphosphate + tRNA adenine <=> Diphosphate + tRNA containing 6-isopentenyladenosine (R01122, EC 2.5.1.75). Catalysed by tRNA dimethylallyltransferase: 136414393.
Menaquinone <=> 2,3-Epoxymenaquinone. 2,3-Epoxymenaquinone + Dithiothreitol <=> Menaquinone + Oxidized dithiothreitol + H2O (R09992, EC 1.17.4.4). Catalysed by vitamin-K-epoxide reductase (warfarin-sensitive): Vkor (136416831).
Phylloquinone <=> Vitamin K1 epoxide. Phylloquinone + Oxidized dithiothreitol + H2O <=> Vitamin K1 epoxide + Dithiothreitol (R03511, EC 1.17.4.4). Catalysed by vitamin-K-epoxide reductase (warfarin-sensitive): Vkor.
L-Histidine <=> Histamine. L-Histidine <=> Histamine + CO2 (R01167, EC 4.1.1.22). Catalysed by histidine decarboxylase: Hdc (136420027).
L-Glutamate <=> 2-Oxoglutarate. 2 L-Glutamate + NAD+ <=> L-Glutamine + 2-Oxoglutarate + NADH + H+ (R00093, EC 1.4.1.14). Catalysed by glutamate synthase (NADH): 136414124.
2-Oxoglutarate <=> Succinyl-CoA. 2-Oxoglutarate + CoA + NAD+ <=> Succinyl-CoA + CO2 + NADH + H+ (R08549, EC 1.2.1.105). Catalysed by 2-oxoglutarate dehydrogenase E1 component: Nc73EF (136418549); dihydrolipoyl dehydrogenase: 136412519, 136420079; 2-oxoglutarate dehydrogenase E2 component (dihydrolipoamide succinyltransferase): 136411122, 136412408.
L-Glutamate <=> L-Glutamyl 5-phosphate. ATP + L-Glutamate <=> ADP + L-Glutamyl 5-phosphate (R00239, EC 2.7.2.11). Catalysed by delta-1-pyrroline-5-carboxylate synthetase: P5CS (136408452).
Uroporphyrinogen I <=> Coproporphyrinogen I. Uroporphyrinogen I <=> Coproporphyrinogen I + 4 CO2 (R04972, EC 4.1.1.37). Catalysed by uroporphyrinogen decarboxylase: Urod.
Coproporphyrinogen III <=> Coproporphyrin III. Coproporphyrinogen III + 3 Oxygen <=> Coproporphyrin III + 3 Hydrogen peroxide (R04178, EC 1.3.3.15). Catalysed by protoporphyrinogen/coproporphyrinogen III oxidase: Ppox.
Heme <=> Heme O. Heme + H2O + trans,trans-Farnesyl diphosphate <=> Heme O + Diphosphate (R07411, EC 2.5.1.141). Catalysed by heme o synthase: Cox10 (136410048).
Heme O <=> Heme A. Heme O + H2O + 2 Acceptor <=> Heme A + 2 Reduced acceptor (R07412, EC 1.17.99.9). Catalysed by heme a synthase: 136408831.
3-Phospho-D-glycerate <=> 3-Phospho-D-glyceroyl phosphate. ATP + 3-Phospho-D-glycerate <=> ADP + 3-Phospho-D-glyceroyl phosphate (R01512, EC 2.7.2.3). Catalysed by phosphoglycerate kinase: Pgk (136416417).
3-Phospho-D-glycerate <=> 3-Phosphonooxypyruvate. 3-Phospho-D-glycerate + NAD+ <=> 3-Phosphonooxypyruvate + NADH + H+ (R01513, EC 1.1.1.95). Catalysed by D-3-phosphoglycerate dehydrogenase / 2-oxoglutarate reductase: 136419567.
L-Serine <=> Pyruvate. L-Serine <=> Pyruvate + Ammonia (R00220, EC 4.3.1.19). Catalysed by threonine dehydratase: Srr (136414716).
L-Serine <=> O-Phospho-L-serine. O-Phospho-L-serine + H2O <=> L-Serine + Orthophosphate (R00582, EC 3.1.3.3). Catalysed by phosphoserine phosphatase: 136413294.
O-Phospho-L-serine <=> 3-Phosphonooxypyruvate. O-Phospho-L-serine + 2-Oxoglutarate <=> 3-Phosphonooxypyruvate + L-Glutamate (R04173, EC 2.6.1.52). Catalysed by phosphoserine aminotransferase: 136408628, 136414491.
L-Serine <=> L-Cysteine. L-Serine + Hydrogen sulfide <=> L-Cysteine + H2O (R00891, EC 4.2.1.22). Catalysed by cystathionine beta-synthase: Cbs (136408048), 136408314, 136419198.
L-Serine <=> L-Cystathionine. L-Serine + L-Homocysteine <=> L-Cystathionine + H2O (R01290, EC 4.2.1.22). Catalysed by cystathionine beta-synthase: Cbs, 136408314, 136419198.
L-Cystathionine <=> L-Cysteine. L-Cystathionine + H2O <=> L-Cysteine + Ammonia + 2-Oxobutanoate (R01001, EC 4.4.1.1). Catalysed by cystathionine gamma-lyase: Cth (136416711).
L-Cystathionine <=> L-Homocysteine. L-Cystathionine + H2O <=> L-Homocysteine + Ammonia + Pyruvate (R01286, EC 4.4.1.13). Catalysed by kynurenine---oxoglutarate transaminase / cysteine-S-conjugate beta-lyase / glutamine---phenylpyruvate transaminase: Kyat (136410393).
2-Oxo-5-methylthiopentanoic acid <=> Homomethionine. 2-Oxo-5-methylthiopentanoic acid + L-Amino acid <=> Homomethionine + 2-Oxo acid (R08622, EC 2.6.1.-). Catalysed by branched-chain amino acid aminotransferase: Bcat.
L-Homocysteine <=> L-Methionine. S-Methyl-L-methionine + L-Homocysteine <=> 2 L-Methionine (R11063, EC 2.1.1.10). Catalysed by homocysteine S-methyltransferase: 136417116.
D-Glycerate <=> 2-Phospho-D-glycerate. D-Glycerate + ATP <=> 2-Phospho-D-glycerate + ADP (R08572, EC 2.7.1.165). Catalysed by glycerate 2-kinase: 136414086.
2-Phospho-D-glycerate <=> Phosphoenolpyruvate. 2-Phospho-D-glycerate <=> Phosphoenolpyruvate + H2O (R00658, EC 4.2.1.11). Catalysed by enolase 1/2/3: 136412674, Eno (136413042).
2-Phospho-D-glycerate <=> 3-Phospho-D-glycerate (R01518, EC 5.4.2.11). Catalysed by 2,3-bisphosphoglycerate-dependent phosphoglycerate mutase: 136409678.
Ammonia <=> L-Glutamine. L-Glutamine + H2O <=> L-Glutamate + Ammonia (R00256, EC 3.5.1.2, 6.3.5.5). Catalysed by glutaminase: GLS (136417251); carbamoyl-phosphate synthase large subunit: 136412490; carbamoyl-phosphate synthase / aspartate carbamoyltransferase / dihydroorotase: rudimentary.
L-Proline <=> (S)-1-Pyrroline-5-carboxylate. L-Proline + NAD+ <=> (S)-1-Pyrroline-5-carboxylate + NADH + H+ (R01248, EC 1.5.1.2). Catalysed by pyrroline-5-carboxylate reductase: P5cr-2 (136411858), P5cr (136417383), 136417543.
L-Proline <=> (S)-1-Pyrroline-5-carboxylate. L-Proline + NADP+ <=> (S)-1-Pyrroline-5-carboxylate + NADPH + H+ (R01251, EC 1.5.1.2). Catalysed by pyrroline-5-carboxylate reductase: P5cr-2, P5cr, 136417543.
L-Proline <=> (S)-1-Pyrroline-5-carboxylate. L-Proline + Quinone <=> (S)-1-Pyrroline-5-carboxylate + Hydroquinone (R01253, EC 1.5.5.2). Catalysed by proline dehydrogenase: slgA (136416582).
ATP + Glycerol <=> ADP + sn-Glycerol 3-phosphate (R00847, EC 2.7.1.30). Catalysed by glycerol kinase: 136414466, Gk1 (136414539), 136415539.
ATP + 1-Acylglycerol <=> ADP + 1-Acyl-sn-glycerol 3-phosphate (R02757, EC 2.7.1.94). Catalysed by acylglycerol kinase: Mulk (136419214).
Links 1-Acylglycerol and Glycerol. 1-Acylglycerol + H2O <=> Glycerol + Fatty acid (R01351, EC 3.1.1.23). Catalysed by abhydrolase domain-containing protein 16A: 136411699.
Links Glycerol and D-Glyceraldehyde. Glycerol + NAD+ <=> D-Glyceraldehyde + NADH + H+ (R01036, EC 1.1.1.21). Catalysed by aldehyde reductase: 136410239, 136410615, 136410617.
Links D-Glyceraldehyde and D-Glycerate. D-Glyceraldehyde + NAD+ + H2O <=> D-Glycerate + NADH + H+ (R01752, EC 1.2.1.3). Catalysed by aldehyde dehydrogenase (NAD+): 136408824, 136412889, Aldh, 136414101, 136418304; aldehyde dehydrogenase family 7 member A1: Aldh7A1.
Links Triacylglycerol and 1,2-Diacyl-sn-glycerol. Triacylglycerol + H2O <=> 1,2-Diacyl-sn-glycerol + Fatty acid (R02250, EC 3.1.1.3). Catalysed by pancreatic triacylglycerol lipase: 136408244, 136408996, 136410078; gastric triacylglycerol lipase: 136408795; patatin-like phospholipase domain-containing protein 2: 136414196.
1,2-Diacyl-sn-glycerol <=> Phosphatidate. Phosphatidate + H2O <=> 1,2-Diacyl-sn-glycerol + Orthophosphate (R02239, EC 3.1.3.4). Catalysed by phospholipid phosphatase: 136408552, 136416104, 136420196; phosphatidate phosphatase LPIN: Lpin (136420055).
Phosphatidylserine <=> Phosphatidylethanolamine. Phosphatidylserine <=> Phosphatidylethanolamine + CO2 (R02055, EC 4.1.1.65). Catalysed by phosphatidylserine decarboxylase: Pisd (136417451).
Phosphatidylethanolamine <=> Phosphatidate. Phosphatidylethanolamine + H2O <=> Ethanolamine + Phosphatidate (R02051, EC 3.1.4.4). Catalysed by phospholipase D1/2: Pld (136416130); phospholipase D3/4: 136417416.
